AGORA2 Klebsiella pneumoniae UHKPC57: O-glycan degradation
Organism: Klebsiella pneumoniae UHKPC57
5 reactions and 7 genes.
Reactions are grouped by the subsystem they have in other AGORA2 strains.

reaction | equation | compartment | EC | gene rule | PMID
GD1BS: GD1b synthase | CMP-N-acetyl-beta-neuraminate(2-) + ganglioside GM1 <=> CMP + GD1b + proton | cytoplasm | - | WP_004144656.1 or HK60_RS16340 | -
GD2S: GD2 synthase | N-Acetyl-D-galactosaminyl-1,4-beta-N-acetylneuraminyl-2,3-alpha-D- galactosyl-1,4-beta-D-glucosylceramide + CMP-N-acetyl-beta-neuraminate(2-) <=> CMP + GD2 + proton | cytoplasm | - | HK60_RS16340 or WP_004144656.1 | -
GQ1S: GQ1 synthase | CMP-N-acetyl-beta-neuraminate(2-) + GT1a <=> CMP + GQ1 + proton | cytoplasm | - | HK60_RS16340 or WP_004144656.1 | -
GT1BS: GT1b synthase | CMP-N-acetyl-beta-neuraminate(2-) + N-acetylneuraminosyl-D-galactosyl-N-acetyl-D-galactosaminyl-(N-acetylneuraminosyl)-D-galactosyl-D-glucosylceramide dianion <=> CMP + GT1b + proton | cytoplasm | - | HK60_RS16340 or WP_004144656.1 | -
NEU23: Sialidase, Cytosol (Neu2) | GT1b + Water => N-acetylneuraminate + GD1b | cytoplasm | - | WP_004174521.1 or HK60_RS18760 or HK60_RS15845 or HK60_RS22695 or WP_020324361.1 | -

Genes: WP_004144656.1, HK60_RS16340, WP_004174521.1, HK60_RS18760, HK60_RS15845, HK60_RS22695, WP_020324361.1